Arginine and Proline Metabolism in an organism or community that the file does not name
Subsystem of target_model_Cluster16_t1pks_otherks_t2pks (kaist-sbml/gem), a genome-scale metabolic model of an organism or community that the file does not name. It holds 35 reactions and 68 genes.

reaction | equation | compartment | EC | gene rule | PMID
L-4-hydroxyglutamate semialdehyde dehydrogenase | H2O + L-4-Hydroxyglutamate semialdehyde + NAD+ -> L-erythro-4-Hydroxyglutamate + 2 H+ + NADH | cytoplasm | 1.2.1, 1.2.1.88 | SAP1_RS33980 or SAP1_RS14230 | -
L-erythro-4-Hydroxyglutamate:2-oxoglutarate aminotransferase | 2-Oxoglutarate + L-erythro-4-Hydroxyglutamate -> L-Glutamate + 4-Hydroxy-2-oxoglutarate | cytoplasm | 2.6.1.23 | SAP1_RS17065 or SAP1_RS23410 or SAP1_RS25410 or SAP1_RS10605 | -
2-dehydro-3-deoxy-phosphogluconate aldolase | 4-Hydroxy-2-oxoglutarate <-> Glyoxylate + Pyruvate | cytoplasm | 4.1.3.16, 4.1.3.42 | SCO0852 or SAP1_RS30375 or SCO3495 | -
N-acetylglutamate synthase | L-Glutamate + Acetyl-CoA -> CoA + N-Acetyl-L-glutamate + H+ | cytoplasm | 2.3.1.1 | SAP1_RS34830 | -
acetylglutamate kinase | N-Acetyl-L-glutamate + ATP -> N-Acetyl-L-glutamyl 5-phosphate + ADP | cytoplasm | 2.7.2.8 | SAP1_RS34835 | -
N-acetyl-g-glutamyl-phosphate reductase | N-Acetyl-L-glutamate 5-semialdehyde + Phosphate + NADP+ <-> N-Acetyl-L-glutamyl 5-phosphate + NADPH + H+ | cytoplasm | 1.2.1.38 | SAP1_RS34825 | -
ornithine transacetylase | L-Glutamate + N2-Acetyl-L-ornithine <-> N-Acetyl-L-glutamate + Ornithine | cytoplasm | 2.3.1.35 | SAP1_RS34830 | -
ornithine carbamoyltransferase (irreversible) | Ornithine + Carbamoyl phosphate -> H+ + L-Citrulline + Phosphate | cytoplasm | - | SAP1_RS12165 | -
argininosuccinate synthase | L-Citrulline + L-Aspartate + ATP -> Diphosphate + H+ + N(omega)-(L-Arginino)succinate + AMP | cytoplasm | 6.3.4.5 | SAP1_RS34900 or SAP1_RS04485 | -
argininosuccinate lyase | N(omega)-(L-Arginino)succinate <-> L-Arginine + Fumarate | cytoplasm | 4.3.2.1 | SAP1_RS34905 | -
Arginine Deiminase | H2O + L-Arginine -> Ammonium + L-Citrulline | cytoplasm | - | SAP1_RS12170 | -
Ornithine Decarboxylase | Ornithine + H+ -> CO2 + Putrescine | cytoplasm | 4.1.1.17 | SCO6035 | -
Putrescine Transaminase | Putrescine + 2-Oxoglutarate -> L-Glutamate + 4-Aminobutanal | cytoplasm | 2.6.1.29, 2.6.1.82 | SAP1_RS23595 or SAP1_RS11990 or SAP1_RS10325 or SAP1_RS36625 or SAP1_RS17755 or SAP1_RS13505 or SAP1_RS34840 or SAP1_RS08745 or SAP1_RS32985 or SAP1_RS13645 or SAP1_RS36875 | -
Aminobutyraldehyde dehydrogenase | H2O + 4-Aminobutanal + NAD+ -> 4-Aminobutanoate + NADH + 2 H+ | cytoplasm | 1.2.1.-, 1.2.1.19, 1.2.1.3 | SAP1_RS17825 or SAP1_RS33980 or SAP1_RS06455 or SAP1_RS13545 or SAP1_RS13635 or SAP1_RS27635 or SAP1_RS35785 or SAP1_RS30250 or SAP1_RS04430 or SAP1_RS24095 or SAP1_RS17380 or SAP1_RS08625 or SAP1_RS19705 or SAP1_RS36740 or SAP1_RS13490 or SAP1_RS34645 or SAP1_RS36865 or SAP1_RS25945 or SAP1_RS36965 | -
4-aminobutyrate transaminase | 2-Oxoglutarate + 4-Aminobutanoate -> L-Glutamate + Succinic semialdehyde | cytoplasm | 2.6.1.19 | SAP1_RS23595 or SAP1_RS11990 or SAP1_RS10325 or SAP1_RS36625 or SAP1_RS17755 or SAP1_RS13505 or SAP1_RS12905 or SAP1_RS34840 or SAP1_RS08745 or SAP1_RS13645 or SAP1_RS36875 | -
acetylornithine transaminase | 2-Oxoglutarate + N2-Acetyl-L-ornithine <-> L-Glutamate + N-Acetyl-L-glutamate 5-semialdehyde | cytoplasm | 2.6.1.11 | SAP1_RS11990 or SAP1_RS10325 or SAP1_RS36625 or SAP1_RS17755 or SAP1_RS13505 or SAP1_RS12905 or SAP1_RS34840 or SAP1_RS08745 or SAP1_RS32985 or SAP1_RS13645 or SAP1_RS36875 | -
glutamate 5-kinase | L-Glutamate + ATP -> ADP + L-Glutamate 5-phosphate | cytoplasm | 2.7.2.11 | SAP1_RS28305 | -
glutamate-5-semialdehyde dehydrogenase | L-Glutamate 5-phosphate + NADPH + H+ -> L-Glutamate 5-semialdehyde + Phosphate + NADP+ | cytoplasm | 1.2.1.41 | SAP1_RS28315 | -
L-glutamate 5-semialdehyde dehydratase (spontaneous) | L-Glutamate 5-semialdehyde -> H2O + 1-Pyrroline-5-carboxylate + H+ | cytoplasm | - | none (spontaneous) | -
1-pyrroline-5-carboxylate dehydrogenase | 2 H2O + NAD+ + 1-Pyrroline-5-carboxylate -> L-Glutamate + NADH + H+ | cytoplasm | 1.2.1.88, 1.5.1.12 | SAP1_RS33980 or SAP1_RS14230 | -
pyrroline-5-carboxylate reductase | 2 H+ + 1-Pyrroline-5-carboxylate + NADPH -> L-Proline + NADP+ | cytoplasm | 1.5.1.2 | SAP1_RS24465 | -
L-Glutamate 5-semialdehyde:NAD+ oxidoreductase | H2O + L-Glutamate 5-semialdehyde + NAD+ -> L-Glutamate + 2 H+ + NADH | cytoplasm | 1.2.1.88, 1.5.1.12 | SAP1_RS33980 or SAP1_RS14230 | -
succinate-semialdehyde dehydrogenase (NADP) | H2O + NADP+ + Succinic semialdehyde -> Succinate + NADPH + 2 H+ | cytoplasm | 1.2.1.16, 1.2.1.79 | SAP1_RS17825 or SAP1_RS33980 or SAP1_RS06455 or SAP1_RS13545 or SAP1_RS13635 or SAP1_RS27635 or SAP1_RS35785 or SAP1_RS30250 or SAP1_RS04430 or SAP1_RS24095 or SAP1_RS17380 or SAP1_RS08625 or SAP1_RS19705 or SAP1_RS36740 or SAP1_RS13490 or SAP1_RS34645 or SAP1_RS36865 or SAP1_RS25945 or SAP1_RS36965 or SAP1_RS17825 or SAP1_RS33980 or SAP1_RS06455 or SAP1_RS13545 or SAP1_RS13635 or SAP1_RS27635 or SAP1_RS35785 or SAP1_RS30250 or SAP1_RS04430 or SAP1_RS24095 or SAP1_RS17380 or SAP1_RS08625 or SAP1_RS19705 or SAP1_RS36740 or SAP1_RS13490 or SAP1_RS34645 or SAP1_RS36865 or SAP1_RS25945 or SAP1_RS36965 | -
ornithine transaminase | 2-Oxoglutarate + Ornithine -> L-Glutamate + L-Glutamate 5-semialdehyde | cytoplasm | 2.6.1.13 | SAP1_RS23595 or SAP1_RS11990 or SAP1_RS10325 or SAP1_RS36625 or SAP1_RS17755 or SAP1_RS13505 or SAP1_RS12905 or SAP1_RS34840 or SAP1_RS08745 or SAP1_RS32985 or SAP1_RS13645 or SAP1_RS36875 | -
adenosylmethionine decarboxylase | H+ + S-Adenosyl-L-methionine -> CO2 + S-Adenosylmethioninamine | cytoplasm | 4.1.1.50 | - | -
aminopropylcadaverine synthase | 1,5-Diaminopentane + S-Adenosylmethioninamine -> N-3-aminopropyl-1,5-diaminopentane + H+ + 5-Methylthioadenosine | cytoplasm | 2.5.1, 2.5.1.16 | SAP1_RS23425 | -
methylthioadenosine nucleosidase | H2O + 5-Methylthioadenosine -> Adenine + 5-Methylthio-D-ribose | cytoplasm | 3.2.2.16, 3.2.2.9 | SCO5431 | -
agmatine deiminase | H2O + Agmatine -> N-Carbamoylputrescine + Ammonium | cytoplasm | - | SAP1_RS14190 | -
N-carbamoylputrescine amidase | H2O + N-Carbamoylputrescine + 2 H+ -> CO2 + Ammonium + Putrescine | cytoplasm | - | SAP1_RS10330 or SAP1_RS10315 | -
agmatinase | H2O + Agmatine -> Urea + Putrescine | cytoplasm | 3.5.3.11 | SAP1_RS27340 | -
urease | H2O + Urea + 2 H+ -> CO2 + 2 Ammonium | cytoplasm | 3.5.1.5 | (SAP1_RS36595 and SAP1_RS14195 and SAP1_RS36590 and SAP1_RS36585) or (SAP1_RS14200 and SAP1_RS36595 and SAP1_RS14195) | -
aminopeptidase (pro-gly) | H2O + L-Prolinylglycine -> Glycine + L-Proline | cytoplasm | - | SAP1_RS27910 or SAP1_RS19560 or SAP1_RS32060 or SAP1_RS27990 or SAP1_RS27910 or SAP1_RS19560 or SAP1_RS32060 or SAP1_RS27990 | -
carbamoyl-phosphate synthase (glutamine-hydrolysing) | H2O + L-Glutamine + 2 ATP + Bicarbonate -> 2 ADP + L-Glutamate + Carbamoyl phosphate + Phosphate + 2 H+ | cytoplasm | 6.3.5.5 | SAP1_RS35390 and SAP1_RS35385 | -
L-hydroxyproline reductase (NADP) | NADPH + L-1-Pyrroline-3-hydroxy-5-carboxylate + 2 H+ -> trans-4-Hydroxy-L-proline + NADP+ | cytoplasm | 1.5.1.12, 1.5.1.2 | SAP1_RS24465 | -
L-1-pyrroline-3-hydroxy-5-carboxylate dehydrogenase | 2 H2O + NAD+ + L-1-Pyrroline-3-hydroxy-5-carboxylate -> L-erythro-4-Hydroxyglutamate + H+ + NADH | cytoplasm | 1.2.1.88, 1.5.1, 1.5.1.12 | SAP1_RS33980 or SAP1_RS14230 | -

Genes: SAP1_RS33980, SAP1_RS14230, SAP1_RS23595, SAP1_RS11990, SAP1_RS10325, SAP1_RS36625, SAP1_RS17755, SAP1_RS13505, SAP1_RS12905, SAP1_RS34840, SAP1_RS08745, SAP1_RS13645, SAP1_RS36875, SAP1_RS17825, SAP1_RS06455, SAP1_RS13545, SAP1_RS13635, SAP1_RS27635, SAP1_RS35785, SAP1_RS30250, SAP1_RS04430, SAP1_RS24095, SAP1_RS17380, SAP1_RS08625, SAP1_RS19705, SAP1_RS36740, SAP1_RS13490, SAP1_RS34645, SAP1_RS36865, SAP1_RS25945, SAP1_RS36965, SAP1_RS34835, SAP1_RS34830, SAP1_RS32985, SAP1_RS14190, SAP1_RS27340, SAP1_RS34825, SAP1_RS27910, SAP1_RS19560, SAP1_RS32060, SAP1_RS27990, SAP1_RS23425, SAP1_RS12170, SAP1_RS34905, SAP1_RS34900, SAP1_RS04485, SAP1_RS35390, SAP1_RS35385, SAP1_RS10330, SAP1_RS10315, SCO0852, SAP1_RS30375, SCO3495, SAP1_RS17065, SAP1_RS23410, SAP1_RS25410, SAP1_RS10605, SAP1_RS28315, SAP1_RS28305, SAP1_RS24465, SCO5431, SAP1_RS12165, SCO6035, SAP1_RS36595, SAP1_RS14195, SAP1_RS36590, SAP1_RS36585, SAP1_RS14200